Pathway: Metabolic pathways - Cellulomonas fengjieae (part 3 of 6)
KEGG pathway cfen01100
Organism: Cellulomonas fengjieae (Prokaryotes > Bacteria > Actinomycetota > Cellulomonas)
The steps and any description are KEGG's general ones. This genome's genes are matched to them by orthology.

[Leucine degradation, leucine => acetoacetate + acetyl-CoA (module M00036, partly present)]
(6) 3-Methylcrotonyl-CoA <=> 3-Methylglutaconyl-CoA. ATP + 3-Methylcrotonyl-CoA + HCO3- <=> ADP + Orthophosphate + 3-Methylglutaconyl-CoA (R04138, EC 6.4.1.4). Catalysed by 3-methylcrotonyl-CoA carboxylase alpha subunit: KG102_05180; 3-methylcrotonyl-CoA carboxylase beta subunit: KG102_05175.
(7) 3-Methylglutaconyl-CoA <=> (S)-3-Hydroxy-3-methylglutaryl-CoA. Reaction R02085. No gene is listed for this step.
(8) (S)-3-Hydroxy-3-methylglutaryl-CoA <=> Acetoacetate. Reaction R01360. No gene is listed for this step.

[Heme biosynthesis, plants and bacteria, glutamate => heme (module M00121, partly present)]
(1) L-Glutamate <=> L-Glutamyl-tRNA(Glu). tRNA(Glu) + L-Glutamate + ATP <=> L-Glutamyl-tRNA(Glu) + Diphosphate + AMP (R05578, EC 6.1.1.17). Catalysed by glutamyl-tRNA synthetase: KG102_04650.
(2) L-Glutamyl-tRNA(Glu) <=> (S)-4-Amino-5-oxopentanoate. Reaction R04109. No gene is listed for this step.
(3) (S)-4-Amino-5-oxopentanoate <=> 5-Aminolevulinate. 5-Aminolevulinate <=> (S)-4-Amino-5-oxopentanoate (R02272, EC 5.4.3.8). Catalysed by glutamate-1-semialdehyde 2,1-aminomutase: hemL (KG102_17385).
(4) 5-Aminolevulinate <=> Porphobilinogen. 2 5-Aminolevulinate <=> Porphobilinogen + 2 H2O (R00036, EC 4.2.1.24). Catalysed by porphobilinogen synthase: hemB (KG102_17380).
(5) Porphobilinogen <=> Hydroxymethylbilane. 4 Porphobilinogen + H2O <=> Hydroxymethylbilane + 4 Ammonia (R00084, EC 2.5.1.61). Catalysed by hydroxymethylbilane synthase: hemC (KG102_17370).
(6) Hydroxymethylbilane <=> Uroporphyrinogen III. Hydroxymethylbilane <=> Uroporphyrinogen III + H2O (R03165, EC 4.2.1.75). Catalysed by uroporphyrinogen-III synthase: KG102_12235.
(7) Uroporphyrinogen III <=> Coproporphyrinogen III. Uroporphyrinogen III <=> Coproporphyrinogen III + 4 CO2 (R03197, EC 4.1.1.37). Catalysed by uroporphyrinogen decarboxylase: hemE (KG102_17360).
(8) Coproporphyrinogen III <=> Protoporphyrinogen IX. Reaction R03220 or R06895. No gene is listed for this step.
(9) Protoporphyrinogen IX <=> Protoporphyrin. Reaction R03222 or R09489 or R12605. No gene is listed for this step.
(10) Protoporphyrin <=> Heme. Protoporphyrin + Fe2+ <=> Heme + 2 H+ (R00310, EC 4.98.1.1). Catalysed by protoporphyrin/coproporphyrin ferrochelatase: KG102_12190.

[Siroheme biosynthesis, glutamyl-tRNA => siroheme (module M00846, partly present)]
(1) L-Glutamyl-tRNA(Glu) <=> (S)-4-Amino-5-oxopentanoate. Reaction R04109. No gene is listed for this step.
(2) (S)-4-Amino-5-oxopentanoate <=> 5-Aminolevulinate. Reaction R02272 (hemL), as in step 3 of module M00121.
(3) 5-Aminolevulinate <=> Porphobilinogen. Reaction R00036 (hemB), as in step 4 of module M00121.
(4) Porphobilinogen <=> Hydroxymethylbilane. Reaction R00084 (hemC), as in step 5 of module M00121.
(5) Hydroxymethylbilane <=> Uroporphyrinogen III. Reaction R03165 (KG102_12235), as in step 6 of module M00121.
(6) Uroporphyrinogen III <=> Precorrin 2. 2 S-Adenosyl-L-methionine + Uroporphyrinogen III <=> 2 S-Adenosyl-L-homocysteine + Precorrin 2 (R03194, EC 2.1.1.107). Catalysed by uroporphyrin-III C-methyltransferase / precorrin-2 dehydrogenase / sirohydrochlorin ferrochelatase: cobA (KG102_09945), cobA (KG102_12240).
(7) Precorrin 2 <=> Sirohydrochlorin. Precorrin 2 + NAD+ <=> Sirohydrochlorin + NADH + H+ (R03947, EC 1.3.1.76). Catalysed by uroporphyrin-III C-methyltransferase / precorrin-2 dehydrogenase / sirohydrochlorin ferrochelatase: cobA.
(8) Sirohydrochlorin <=> Siroheme. Siroheme + 2 H+ <=> Fe2+ + Sirohydrochlorin (R02864, EC 4.99.1.4). Catalysed by uroporphyrin-III C-methyltransferase / precorrin-2 dehydrogenase / sirohydrochlorin ferrochelatase: cobA.

[Heme biosynthesis, bacteria, glutamyl-tRNA => coproporphyrin III => heme (module M00926, partly present)]
(1) L-Glutamyl-tRNA(Glu) <=> (S)-4-Amino-5-oxopentanoate. Reaction R04109. No gene is listed for this step.
(2) (S)-4-Amino-5-oxopentanoate <=> 5-Aminolevulinate. Reaction R02272 (hemL), as in step 3 of module M00121.
(3) 5-Aminolevulinate <=> Porphobilinogen. Reaction R00036 (hemB), as in step 4 of module M00121.
(4) Porphobilinogen <=> Hydroxymethylbilane. Reaction R00084 (hemC), as in step 5 of module M00121.
(5) Hydroxymethylbilane <=> Uroporphyrinogen III. Reaction R03165 (KG102_12235), as in step 6 of module M00121.
(6) Uroporphyrinogen III <=> Coproporphyrinogen III. Reaction R03197 (hemE), as in step 7 of module M00121.
(7) Coproporphyrinogen III <=> Coproporphyrin III. Reaction R04178. No gene is listed for this step.
(8) Coproporphyrin III <=> Fe-coproporphyrin III. Fe-coproporphyrin III + 2 H+ <=> Coproporphyrin III + Fe2+ (R11329, EC 4.99.1.9). Catalysed by protoporphyrin/coproporphyrin ferrochelatase: KG102_12190.
(9) Fe-coproporphyrin III <=> Heme. Fe-coproporphyrin III + 2 Hydrogen peroxide <=> Heme + 2 CO2 + 4 H2O (R11522, EC 1.3.98.5). Catalysed by hydrogen peroxide-dependent heme synthase: KG102_12185.

[Shikimate pathway, phosphoenolpyruvate + erythrose-4P => chorismate (module M00022, partly present)]
(1) Phosphoenolpyruvate + D-Erythrose 4-phosphate <=> 2-Dehydro-3-deoxy-D-arabino-heptonate 7-phosphate. Phosphoenolpyruvate + D-Erythrose 4-phosphate + H2O <=> 2-Dehydro-3-deoxy-D-arabino-heptonate 7-phosphate + Orthophosphate (R01826, EC 2.5.1.54). Catalysed by 3-deoxy-7-phosphoheptulonate synthase: KG102_10260.
(2) 2-Dehydro-3-deoxy-D-arabino-heptonate 7-phosphate <=> 3-Dehydroquinate. 2-Dehydro-3-deoxy-D-arabino-heptonate 7-phosphate <=> 3-Dehydroquinate + Orthophosphate (R03083, EC 4.2.3.4). Catalysed by 3-dehydroquinate synthase: aroB (KG102_09285).
(3) 3-Dehydroquinate <=> 3-Dehydroshikimate. 3-Dehydroquinate <=> 3-Dehydroshikimate + H2O (R03084, EC 4.2.1.10). Catalysed by 3-dehydroquinate dehydratase II: aroQ (KG102_09280).
(4) 3-Dehydroshikimate <=> Shikimate. Reaction R02413. No gene is listed for this step.
(5) Shikimate <=> Shikimate 3-phosphate. ATP + Shikimate <=> ADP + Shikimate 3-phosphate (R02412, EC 2.7.1.71). Catalysed by shikimate kinase: KG102_09290.
(6) Shikimate 3-phosphate <=> 5-O-(1-Carboxyvinyl)-3-phosphoshikimate. Phosphoenolpyruvate + Shikimate 3-phosphate <=> Orthophosphate + 5-O-(1-Carboxyvinyl)-3-phosphoshikimate (R03460, EC 2.5.1.19). Catalysed by 3-phosphoshikimate 1-carboxyvinyltransferase: aroA (KG102_04675).
(7) 5-O-(1-Carboxyvinyl)-3-phosphoshikimate <=> Chorismate. 5-O-(1-Carboxyvinyl)-3-phosphoshikimate <=> Chorismate + Orthophosphate (R01714, EC 4.2.3.5). Catalysed by chorismate synthase: aroC (KG102_09295).

[Tryptophan biosynthesis, chorismate => tryptophan (module M00023, partly present)]
(1) Chorismate <=> Anthranilate. Chorismate + Ammonia <=> Anthranilate + Pyruvate + H2O (R00985, EC 4.1.3.27). Catalysed by anthranilate synthase component I: KG102_07875. Alternatively: Chorismate + L-Glutamine <=> Anthranilate + Pyruvate + L-Glutamate (R00986, EC 4.1.3.27). Catalysed by anthranilate synthase component I: KG102_07875.
(2) Anthranilate <=> N-(5-Phospho-D-ribosyl)anthranilate. N-(5-Phospho-D-ribosyl)anthranilate + Diphosphate <=> Anthranilate + 5-Phospho-alpha-D-ribose 1-diphosphate (R01073, EC 2.4.2.18). Catalysed by anthranilate phosphoribosyltransferase: trpD (KG102_10315).
(3) N-(5-Phospho-D-ribosyl)anthranilate <=> 1-(2-Carboxyphenylamino)-1-deoxy-D-ribulose 5-phosphate (R03509, EC 5.3.1.24). Catalysed by phosphoribosyl isomerase A: priA.
(4) 1-(2-Carboxyphenylamino)-1-deoxy-D-ribulose 5-phosphate <=> Indoleglycerol phosphate. 1-(2-Carboxyphenylamino)-1-deoxy-D-ribulose 5-phosphate <=> Indoleglycerol phosphate + CO2 + H2O (R03508, EC 4.1.1.48). Catalysed by indole-3-glycerol phosphate synthase: trpC (KG102_07900).
(5) Indoleglycerol phosphate <=> L-Tryptophan. L-Serine + Indoleglycerol phosphate <=> L-Tryptophan + D-Glyceraldehyde 3-phosphate + H2O (R02722, EC 4.2.1.20). Catalysed by tryptophan synthase alpha chain: KG102_07910; tryptophan synthase beta chain: trpB (KG102_07905).

[De novo pyrimidine biosynthesis, glutamine (+ PRPP) => UMP (module M00051, partly present)]
(1) L-Glutamine <=> Carbamoyl phosphate. Reaction R00575 (carB, carA), as in step 2 of module M00978.
(2) Carbamoyl phosphate <=> N-Carbamoyl-L-aspartate. Carbamoyl phosphate + L-Aspartate <=> Orthophosphate + N-Carbamoyl-L-aspartate (R01397, EC 2.1.3.2). Catalysed by aspartate carbamoyltransferase catalytic subunit: KG102_09250.
(3) N-Carbamoyl-L-aspartate <=> (S)-Dihydroorotate. (S)-Dihydroorotate + H2O <=> N-Carbamoyl-L-aspartate (R01993, EC 3.5.2.3). Catalysed by dihydroorotase: KG102_09245.
(4) (S)-Dihydroorotate <=> Orotate. (S)-Dihydroorotate + Quinone <=> Orotate + Hydroquinone (R01868, EC 1.3.5.2). Catalysed by dihydroorotate dehydrogenase: KG102_10445.
(5) Orotate + 5-Phospho-alpha-D-ribose 1-diphosphate <=> Orotidine 5'-phosphate. Orotidine 5'-phosphate + Diphosphate <=> Orotate + 5-Phospho-alpha-D-ribose 1-diphosphate (R01870, EC 2.4.2.10). Catalysed by orotate phosphoribosyltransferase: KG102_15010.
(6) Orotidine 5'-phosphate <=> UMP. Orotidine 5'-phosphate <=> UMP + CO2 (R00965, EC 4.1.1.23). Catalysed by orotidine-5'-phosphate decarboxylase: pyrF (KG102_09225).

[Menaquinone biosynthesis, chorismate (+ polyprenyl-PP) => menaquinol (module M00116, partly present)]
(1) Chorismate <=> Isochorismate. Reaction R01717. No gene is listed for this step.
(2) Isochorismate <=> 2-Succinyl-5-enolpyruvyl-6-hydroxy-3-cyclohexene-1-carboxylate. Isochorismate + 2-Oxoglutarate <=> 2-Succinyl-5-enolpyruvyl-6-hydroxy-3-cyclohexene-1-carboxylate + CO2 (R08165, EC 2.2.1.9). Catalysed by 2-succinyl-5-enolpyruvyl-6-hydroxy-3-cyclohexene-1-carboxylate synthase: menD (KG102_13780).
(3) 2-Succinyl-5-enolpyruvyl-6-hydroxy-3-cyclohexene-1-carboxylate <=> (1R,6R)-6-Hydroxy-2-succinylcyclohexa-2,4-diene-1-carboxylate. Reaction R08166. No gene is listed for this step.
(4) (1R,6R)-6-Hydroxy-2-succinylcyclohexa-2,4-diene-1-carboxylate <=> 2-Succinylbenzoate. 2-Succinylbenzoate + H2O <=> (1R,6R)-6-Hydroxy-2-succinylcyclohexa-2,4-diene-1-carboxylate (R04031, EC 4.2.1.113). Catalysed by o-succinylbenzoate synthase: KG102_13785.
(5) 2-Succinylbenzoate <=> 2-Succinylbenzoyl-CoA. ATP + 2-Succinylbenzoate + CoA <=> AMP + Diphosphate + 2-Succinylbenzoyl-CoA (R04030, EC 6.2.1.26). Catalysed by o-succinylbenzoate---CoA ligase: menE (KG102_13820).
(6) 2-Succinylbenzoyl-CoA <=> 1,4-Dihydroxy-2-naphthoyl-CoA. 2-Succinylbenzoyl-CoA <=> 1,4-Dihydroxy-2-naphthoyl-CoA + H2O (R07263, EC 4.1.3.36). Catalysed by naphthoate synthase: KG102_13800.
(7) 1,4-Dihydroxy-2-naphthoyl-CoA <=> 1,4-Dihydroxy-2-naphthoate. Reaction R07262. No gene is listed for this step.
(8) 1,4-Dihydroxy-2-naphthoate + all-trans-Polyprenyl diphosphate <=> Demethylmenaquinol. all-trans-Polyprenyl diphosphate + 1,4-Dihydroxy-2-naphthoate <=> Demethylmenaquinol + Diphosphate + CO2 (R10757, EC 2.5.1.74). Catalysed by 1,4-dihydroxy-2-naphthoate polyprenyltransferase: KG102_13825.
(9) Demethylmenaquinol <=> Menaquinol. Demethylmenaquinol + S-Adenosyl-L-methionine <=> Menaquinol + S-Adenosyl-L-homocysteine (R09736, EC 2.1.1.163). Catalysed by demethylmenaquinone methyltransferase / 2-methoxy-6-polyprenyl-1,4-benzoquinol methylase: KG102_13765.

[Trehalose biosynthesis, D-glucose-1P => trehalose (module M00565, partly present)]
(1) D-Glucose 1-phosphate <=> ADP-glucose. ATP + D-Glucose 1-phosphate <=> Diphosphate + ADP-glucose (R00948, EC 2.7.7.27). Catalysed by glucose-1-phosphate adenylyltransferase: glgC (KG102_07575).
(2) ADP-glucose <=> Amylose. Reaction R02421. No gene is listed for this step.
(3) Amylose <=> Starch (R02110, EC 2.4.1.18). Catalysed by 1,4-alpha-glucan branching enzyme: glgB (KG102_04095).
(4) Starch <=> Maltodextrin. Starch + n H2O <=> (n+1) Maltodextrin (R11261, EC 3.2.1.68). Catalysed by isoamylase: glgX (KG102_04160), glgX (KG102_09900).
(5) Maltodextrin <=> 1-alpha-D-[(1->4)-alpha-D-Glucosyl](n-1)-alpha-D-glucopyranoside (R01824, EC 5.4.99.15). Catalysed by (1->4)-alpha-D-glucan 1-alpha-D-glucosylmutase: treY (KG102_09905).
(6) 1-alpha-D-[(1->4)-alpha-D-Glucosyl](n-1)-alpha-D-glucopyranoside <=> alpha,alpha-Trehalose. 1-alpha-D-[(1->4)-alpha-D-Glucosyl](n-1)-alpha-D-glucopyranoside + H2O <=> alpha,alpha-Trehalose + Maltodextrin (R11256, EC 3.2.1.141). Catalysed by maltooligosyltrehalose trehalohydrolase: treZ (KG102_09910).

[Pyrimidine degradation, uracil => beta-alanine, thymine => 3-aminoisobutanoate (module M00046, partly present)]
(1) Uracil <=> 5,6-Dihydrouracil. Reaction R00978 or R00977. No gene is listed for this step.
(2) 5,6-Dihydrouracil <=> 3-Ureidopropionate. 5,6-Dihydrouracil + H2O <=> 3-Ureidopropionate (R02269, EC 3.5.2.2). Catalysed by dihydropyrimidinase: hydA (KG102_06260).
(3) 3-Ureidopropionate <=> beta-Alanine. 3-Ureidopropionate + H2O <=> beta-Alanine + CO2 + Ammonia (R00905, EC 3.5.1.6). Catalysed by beta-ureidopropionase: KG102_06255.
(4) New starting compound: Thymine <=> (R)-5,6-Dihydrothymine. Reaction R01415 or R11026. No gene is listed for this step.
(5) (R)-5,6-Dihydrothymine <=> (R)-3-Ureidoisobutyrate. (R)-5,6-Dihydrothymine + H2O <=> (R)-3-Ureidoisobutyrate (R03055, EC 3.5.2.2). Catalysed by dihydropyrimidinase: hydA.
(6) (R)-3-Ureidoisobutyrate <=> (R)-3-Amino-2-methylpropanoate. (R)-3-Ureidoisobutyrate + H2O <=> (R)-3-Amino-2-methylpropanoate + CO2 + Ammonia (R04666, EC 3.5.1.6). Catalysed by beta-ureidopropionase: KG102_06255.

[F420 biosynthesis, archaea (module M00378, partly present)]
(1) 5-Amino-6-(1-D-ribitylamino)uracil <=> 5-Amino-5-(4-hydroxybenzyl)-6-(D-ribitylimino)-5,6-dihydrouracil. Reaction R12161. No gene is listed for this step.
(2) 5-Amino-5-(4-hydroxybenzyl)-6-(D-ribitylimino)-5,6-dihydrouracil <=> 7,8-Didemethyl-8-hydroxy-5-deazariboflavin. Reaction R12162. No gene is listed for this step.
(3) New starting compound: (2S)-2-Phospholactate <=> (2S)-Lactyl-2-diphospho-5'-guanosine. (2S)-2-Phospholactate + GTP <=> (2S)-Lactyl-2-diphospho-5'-guanosine + Diphosphate (R09397, EC 2.7.7.68). Catalysed by 2-phospho-L-lactate/phosphoenolpyruvate guanylyltransferase: cofC (KG102_06205).
(4) (2S)-Lactyl-2-diphospho-5'-guanosine + 7,8-Didemethyl-8-hydroxy-5-deazariboflavin <=> Coenzyme F420-0. 7,8-Didemethyl-8-hydroxy-5-deazariboflavin + (2S)-Lactyl-2-diphospho-5'-guanosine <=> Coenzyme F420-0 + GMP (R09398, EC 2.7.8.28). Catalysed by LPPG:FO 2-phospho-L-lactate transferase: KG102_06220.
(5) Coenzyme F420-0 <=> Coenzyme F420-1. Coenzyme F420-0 + GTP + L-Glutamate <=> Coenzyme F420-1 + GDP + Orthophosphate (R09399, EC 6.3.2.31). Catalysed by coenzyme F420-0:L-glutamate ligase / coenzyme F420-1:gamma-L-glutamate ligase: KG102_06195.
(6) Coenzyme F420-1 <=> Coenzyme F420. Coenzyme F420-1 + GTP + L-Glutamate <=> Coenzyme F420 + GDP + Orthophosphate (R09400, EC 6.3.2.34). Catalysed by coenzyme F420-0:L-glutamate ligase / coenzyme F420-1:gamma-L-glutamate ligase: KG102_06195.

[Purine degradation, xanthine => urea (module M00546, partly present)]
(1) Xanthine <=> Urate. Reaction R02103 or R02107. No gene is listed for this step.
(2) Urate <=> 5-Hydroxyisourate. Urate + Oxygen + H2O <=> 5-Hydroxyisourate + Hydrogen peroxide (R02106, EC 1.7.3.3). Catalysed by urate oxidase: pucL (KG102_05300).
(3) 5-Hydroxyisourate <=> 5-Hydroxy-2-oxo-4-ureido-2,5-dihydro-1H-imidazole-5-carboxylate. 5-Hydroxyisourate + H2O <=> 5-Hydroxy-2-oxo-4-ureido-2,5-dihydro-1H-imidazole-5-carboxylate (R06601, EC 3.5.2.17). Catalysed by 5-hydroxyisourate hydrolase: uraH (KG102_05290).
(4) 5-Hydroxy-2-oxo-4-ureido-2,5-dihydro-1H-imidazole-5-carboxylate <=> (S)-Allantoin. 5-Hydroxy-2-oxo-4-ureido-2,5-dihydro-1H-imidazole-5-carboxylate <=> (S)-Allantoin + CO2 (R06604, EC 4.1.1.97). Catalysed by 2-oxo-4-hydroxy-4-carboxy-5-ureidoimidazoline decarboxylase: KG102_05285.
(5) (S)-Allantoin <=> Allantoate. (S)-Allantoin + H2O <=> Allantoate (R02425, EC 3.5.2.5). Catalysed by allantoinase: allB (KG102_15385).
(6) Allantoate <=> Urea. Reaction R02422. No gene is listed for this step.

[Fatty acid biosynthesis, initiation (module M00082, partly present)]
(1) Acetyl-CoA <=> Malonyl-CoA. ATP + Acetyl-CoA + HCO3- <=> ADP + Orthophosphate + Malonyl-CoA (R00742, EC 6.4.1.2). Catalysed by acetyl-CoA/propionyl-CoA/long-chain acyl-CoA carboxylase, biotin carboxylase, biotin carboxyl carrier protein: KG102_03775.
(2) Malonyl-CoA <=> Malonyl-[acyl-carrier protein]. Malonyl-CoA + Acyl-carrier protein <=> CoA + Malonyl-[acyl-carrier protein] (R01626, EC 2.3.1.39). Catalysed by [acyl-carrier-protein] S-malonyltransferase: KG102_10895.
(3) From the substrate of step 1: Acetyl-CoA <=> Acetyl-[acyl-carrier protein]. Reaction R01624. No gene is listed for this step.
(4) Acetyl-[acyl-carrier protein] + Malonyl-[acyl-carrier protein] <=> Acetoacetyl-[acp]. Acetyl-[acyl-carrier protein] + Malonyl-[acyl-carrier protein] <=> Acetoacetyl-[acp] + CO2 + Acyl-carrier protein (R04355, EC 2.3.1.179). Catalysed by 3-oxoacyl-[acyl-carrier-protein] synthase II: fabF (KG102_10910).
Alternative to steps 3-4: Acetyl-CoA + Malonyl-[acyl-carrier protein] <=> Acetoacetyl-[acp]. Acetyl-CoA + Malonyl-[acyl-carrier protein] <=> Acetoacetyl-[acp] + CoA + CO2 (R10707, EC 2.3.1.180). Catalysed by 3-oxoacyl-[acyl-carrier-protein] synthase III: KG102_10900.

[Molybdenum cofactor biosynthesis, GTP => molybdenum cofactor (module M00880, partly present)]
(1) GTP <=> (8S)-3',8-Cyclo-7,8-dihydroguanosine 5'-triphosphate. GTP + S-Adenosyl-L-methionine + Reduced acceptor <=> (8S)-3',8-Cyclo-7,8-dihydroguanosine 5'-triphosphate + 5'-Deoxyadenosine + L-Methionine + Acceptor (R09394, EC 4.1.99.22). Catalysed by GTP 3',8-cyclase: moaA (KG102_00360).
(2) (8S)-3',8-Cyclo-7,8-dihydroguanosine 5'-triphosphate <=> Precursor Z. (8S)-3',8-Cyclo-7,8-dihydroguanosine 5'-triphosphate + H2O <=> Precursor Z + Diphosphate (R11372, EC 4.6.1.17). Catalysed by cyclic pyranopterin monophosphate synthase: moaC (KG102_00340).
(3) Precursor Z <=> Molybdopterin. Precursor Z + 2 Thiocarboxy-[sulfur-carrier protein] <=> Molybdopterin + 2 Sulfur-carrier protein (R09395, EC 2.8.1.12). Catalysed by molybdopterin synthase catalytic subunit: KG102_00365.
(4) Molybdopterin <=> Adenylated molybdopterin. Reaction R09726. No gene is listed for this step.
(5) Adenylated molybdopterin <=> Molybdoenzyme molybdenum cofactor. Adenylated molybdopterin + Molybdate <=> Molybdoenzyme molybdenum cofactor + AMP + H2O (R09735, EC 2.10.1.1). Catalysed by molybdopterin molybdotransferase: KG102_00335, KG102_02820.

[Proline metabolism (module M00972, partly present)]
(1) L-Ornithine <=> L-Glutamate 5-semialdehyde. L-Ornithine + 2-Oxoglutarate <=> L-Glutamate 5-semialdehyde + L-Glutamate (R00667, EC 2.6.1.13). Catalysed by ornithine--oxo-acid transaminase: rocD (KG102_02560).
(2) L-Glutamate 5-semialdehyde <=> (S)-1-Pyrroline-5-carboxylate. L-Glutamate 5-semialdehyde <=> (S)-1-Pyrroline-5-carboxylate + H2O (R03314). Non-enzymatic.
(3) (S)-1-Pyrroline-5-carboxylate <=> L-Proline. L-Proline + NAD+ <=> (S)-1-Pyrroline-5-carboxylate + NADH + H+ (R01248, EC 1.5.1.2). Catalysed by pyrroline-5-carboxylate reductase: KG102_14020. Alternatively: Reaction R01251 (KG102_14020), as in step 4 of module M00015.
(4) L-Proline <=> (S)-1-Pyrroline-5-carboxylate. Reaction R01253 (KG102_12160), as in step 1 of module M00970.

[Adenine ribonucleotide degradation, AMP => Urate (module M00958, partly present)]
(1) AMP <=> IMP. Reaction R00181. No gene is listed for this step.
(2) IMP <=> Inosine. IMP + H2O <=> Inosine + Orthophosphate (R01126, EC 3.1.3.5). Catalysed by 5'-nucleotidase: KG102_14995.
(3) From the substrate of step 1: AMP <=> Adenosine. AMP + H2O <=> Adenosine + Orthophosphate (R00183, EC 3.1.3.5). Catalysed by 5'-nucleotidase: KG102_14995.
(4) Adenosine <=> Inosine. Adenosine + H2O <=> Inosine + Ammonia (R01560, EC 3.5.4.4). Catalysed by adenosine deaminase: KG102_03715, KG102_13565; purine-nucleoside/S-methyl-5'-thioadenosine phosphorylase / adenosine deaminase: pgeF (KG102_07120).
(5) Inosine <=> Hypoxanthine. Inosine + Orthophosphate <=> Hypoxanthine + alpha-D-Ribose 1-phosphate (R01863, EC 2.4.2.1). Catalysed by purine-nucleoside phosphorylase: KG102_03750; purine-nucleoside/S-methyl-5'-thioadenosine phosphorylase / adenosine deaminase: pgeF.
(6) Hypoxanthine <=> Xanthine. Reaction R01768 or R01769. No gene is listed for this step.
(7) Xanthine <=> Urate. Reaction R02103 or R02107. No gene is listed for this step.

[Phenylalanine biosynthesis, chorismate => phenylpyruvate => phenylalanine (module M00024, partly present)]
(1) Chorismate <=> Prephenate (R01715, EC 5.4.99.5). Catalysed by chorismate mutase: KG102_06155.
(2) Prephenate <=> Phenylpyruvate. Prephenate <=> Phenylpyruvate + H2O + CO2 (R01373, EC 4.2.1.51). Catalysed by prephenate dehydratase: pheA (KG102_00925).
(3) Phenylpyruvate <=> L-Phenylalanine. L-Phenylalanine + 2-Oxoglutarate <=> Phenylpyruvate + L-Glutamate (R00694, EC 2.6.1.1, 2.6.1.9). Catalysed by aspartate aminotransferase: KG102_13540; histidinol-phosphate aminotransferase: KG102_07200, hisC.

[Tyrosine biosynthesis, chorismate => HPP => tyrosine (module M00025, partly present)]
(1) Chorismate <=> Prephenate. Reaction R01715 (KG102_06155), as in step 1 of module M00024.
(2) Prephenate <=> 3-(4-Hydroxyphenyl)pyruvate. Prephenate + NAD+ <=> 3-(4-Hydroxyphenyl)pyruvate + CO2 + NADH + H+ (R01728, EC 1.3.1.12). Catalysed by prephenate dehydrogenase: KG102_08575.
(3) 3-(4-Hydroxyphenyl)pyruvate <=> L-Tyrosine. L-Tyrosine + 2-Oxoglutarate <=> 3-(4-Hydroxyphenyl)pyruvate + L-Glutamate (R00734, EC 2.6.1.1, 2.6.1.9). Catalysed by aspartate aminotransferase: KG102_13540; histidinol-phosphate aminotransferase: KG102_07200, hisC.

[C10-C20 isoprenoid biosynthesis, bacteria (module M00364, partly present)]
(1) Dimethylallyl diphosphate + Isopentenyl diphosphate <=> Geranyl diphosphate. Dimethylallyl diphosphate + Isopentenyl diphosphate <=> Diphosphate + Geranyl diphosphate (R01658, EC 2.5.1.1). Catalysed by geranylgeranyl diphosphate synthase, type I: KG102_10240.
(2) Geranyl diphosphate + Isopentenyl diphosphate <=> trans,trans-Farnesyl diphosphate. Geranyl diphosphate + Isopentenyl diphosphate <=> Diphosphate + trans,trans-Farnesyl diphosphate (R02003, EC 2.5.1.10). Catalysed by geranylgeranyl diphosphate synthase, type I: KG102_10240.
(3) trans,trans-Farnesyl diphosphate + Isopentenyl diphosphate <=> Geranylgeranyl diphosphate. trans,trans-Farnesyl diphosphate + Isopentenyl diphosphate <=> Diphosphate + Geranylgeranyl diphosphate (R02061, EC 2.5.1.29). Catalysed by geranylgeranyl diphosphate synthase, type I: KG102_10240.

[Methionine degradation (module M00035, partly present)]
(1) L-Methionine <=> S-Adenosyl-L-methionine. Orthophosphate + Diphosphate + S-Adenosyl-L-methionine <=> ATP + L-Methionine + H2O (R00177, EC 2.5.1.6). Catalysed by S-adenosylmethionine synthetase: metK (KG102_09200).
(2) S-Adenosyl-L-methionine <=> S-Adenosyl-L-homocysteine. Reaction R04858. No gene is listed for this step.
(3) S-Adenosyl-L-homocysteine <=> L-Homocysteine. S-Adenosyl-L-homocysteine + H2O <=> Adenosine + L-Homocysteine (R00192, EC 3.13.2.1). Catalysed by adenosylhomocysteinase: KG102_11815.
(4) L-Serine + L-Homocysteine <=> L-Cystathionine. L-Serine + L-Homocysteine <=> L-Cystathionine + H2O (R01290, EC 4.2.1.22). Catalysed by cystathionine beta-synthase: KG102_03215.

[C1-unit interconversion, prokaryotes (module M00140, partly present)]
(1) Tetrahydrofolate <=> 5,10-Methylenetetrahydrofolate. 5,10-Methylenetetrahydrofolate + Glycine + H2O <=> Tetrahydrofolate + L-Serine (R00945, EC 2.1.2.1). Catalysed by glycine hydroxymethyltransferase: KG102_12790.
(2) 5,10-Methylenetetrahydrofolate <=> 5,10-Methenyltetrahydrofolate. 5,10-Methylenetetrahydrofolate + NADP+ <=> 5,10-Methenyltetrahydrofolate + NADPH (R01220, EC 1.5.1.5). Catalysed by methylenetetrahydrofolate dehydrogenase (NADP+) / methenyltetrahydrofolate cyclohydrolase: KG102_12785.
(3) 5,10-Methenyltetrahydrofolate <=> 10-Formyltetrahydrofolate. 5,10-Methenyltetrahydrofolate + H2O <=> 10-Formyltetrahydrofolate + H+ (R01655, EC 3.5.4.9). Catalysed by methylenetetrahydrofolate dehydrogenase (NADP+) / methenyltetrahydrofolate cyclohydrolase: KG102_12785.
(4) 10-Formyltetrahydrofolate <=> Tetrahydrofolate. Reaction R00943. No gene is listed for this step.

[Assimilatory sulfate reduction, sulfate => H2S (module M00176, partly present)]
(1) Sulfate <=> Adenylyl sulfate. ATP + Sulfate <=> Diphosphate + Adenylyl sulfate (R00529, EC 2.7.7.4). Catalysed by sulfate adenylyltransferase subunit 1: KG102_09940; sulfate adenylyltransferase subunit 2: cysD (KG102_09935).
(2) Adenylyl sulfate <=> 3'-Phosphoadenylyl sulfate. Reaction R00509. No gene is listed for this step.
(3) 3'-Phosphoadenylyl sulfate <=> Sulfite. Thioredoxin + 3'-Phosphoadenylyl sulfate <=> Thioredoxin disulfide + Sulfite + Adenosine 3',5'-bisphosphate (R02021, EC 1.8.4.8). Catalysed by phosphoadenosine phosphosulfate reductase: KG102_09930.
(4) Sulfite <=> Hydrogen sulfide. Hydrogen sulfide + 6 Oxidized ferredoxin + 3 H2O <=> Sulfite + 6 Reduced ferredoxin + 6 H+ (R00859, EC 1.8.7.1). Catalysed by sulfite reductase (ferredoxin): KG102_09920.

[Isoleucine biosynthesis, pyruvate => 2-oxobutanoate (module M00535, partly present)]
(1) Pyruvate <=> (R)-2-Methylmalate. Reaction R07399. No gene is listed for this step.
(2) (R)-2-Methylmalate <=> 2-Methylmaleate. (R)-2-Methylmalate <=> 2-Methylmaleate + H2O (R03896, EC 4.2.1.35). Catalysed by 3-isopropylmalate/(R)-2-methylmalate dehydratase large subunit: leuC; 3-isopropylmalate/(R)-2-methylmalate dehydratase small subunit: leuD.
(3) 2-Methylmaleate <=> D-erythro-3-Methylmalate. 2-Methylmaleate + H2O <=> D-erythro-3-Methylmalate (R03898, EC 4.2.1.35). Catalysed by 3-isopropylmalate/(R)-2-methylmalate dehydratase large subunit: leuC; 3-isopropylmalate/(R)-2-methylmalate dehydratase small subunit: leuD.
(4) D-erythro-3-Methylmalate <=> 2-Oxobutanoate. 2-Oxobutanoate + CO2 + NADH + H+ <=> D-erythro-3-Methylmalate + NAD+ (R00994, EC 1.1.1.85). Catalysed by 3-isopropylmalate dehydrogenase: KG102_04510.

[Cysteine biosynthesis, methionine => cysteine (module M00609, partly present)]
(1) L-Methionine <=> S-Adenosyl-L-methionine. Reaction R00177 (metK), as in step 1 of module M00035.
(2) S-Adenosyl-L-methionine <=> S-Adenosyl-L-homocysteine. Reaction R10404. No gene is listed for this step.
(3) S-Adenosyl-L-homocysteine <=> S-Ribosyl-L-homocysteine. S-Adenosyl-L-homocysteine + H2O <=> S-Ribosyl-L-homocysteine + Adenine (R00194, EC 3.2.2.9). Catalysed by adenosylhomocysteine nucleosidase: mtnN (KG102_05465).
(4) S-Ribosyl-L-homocysteine <=> L-Homocysteine. S-Ribosyl-L-homocysteine <=> (S)-4,5-Dihydroxypentane-2,3-dione + L-Homocysteine (R01291, EC 4.4.1.21). Catalysed by S-ribosylhomocysteine lyase: KG102_05470.
(5) L-Homocysteine <=> L-Cystathionine. Reaction R10305. No gene is listed for this step.
(6) L-Cystathionine <=> L-Cysteine. Reaction R01001. No gene is listed for this step.

[Glycogen degradation, glycogen => glucose-6P (module M00855, partly present)]
(1) Starch <=> D-Glucose 1-phosphate. Starch + Orthophosphate <=> Amylose + D-Glucose 1-phosphate (R02111, EC 2.4.1.1). Catalysed by glycogen phosphorylase: KG102_01215; 4-alpha-glucanotransferase: malQ (KG102_05885).
(2) D-Glucose 1-phosphate <=> D-Glucose 6-phosphate (R08639, EC 5.4.2.2). Catalysed by phosphoglucomutase: pgm.

[Guanine ribonucleotide degradation, GMP => Urate (module M00959, partly present)]
(1) GMP <=> Guanosine. GMP + H2O <=> Guanosine + Orthophosphate (R01227, EC 3.1.3.5). Catalysed by 5'-nucleotidase: KG102_14995.
(2) Guanosine <=> Guanine. Guanosine + Orthophosphate <=> Guanine + alpha-D-Ribose 1-phosphate (R02147, EC 2.4.2.1). Catalysed by purine-nucleoside phosphorylase: KG102_03750; purine-nucleoside/S-methyl-5'-thioadenosine phosphorylase / adenosine deaminase: pgeF.
(3) Guanine <=> Xanthine. Reaction R01676. No gene is listed for this step.
(4) Xanthine <=> Urate. Reaction R02103 or R02107. No gene is listed for this step.

[Further reactions]
Acetoacetyl-[acp] <=> (3R)-3-Hydroxybutanoyl-[acyl-carrier protein]. (3R)-3-Hydroxybutanoyl-[acyl-carrier protein] + NADP+ <=> Acetoacetyl-[acp] + NADPH + H+ (R04533, EC 1.1.1.100). Catalysed by 3-oxoacyl-[acyl-carrier protein] reductase: fabG (KG102_13005), KG102_14785, KG102_16745.
Butyryl-[acp] + Malonyl-[acyl-carrier protein] <=> 3-Oxohexanoyl-[acp]. Butyryl-[acp] + Malonyl-[acyl-carrier protein] <=> 3-Oxohexanoyl-[acp] + CO2 + Acyl-carrier protein (R04952, EC 2.3.1.179). Catalysed by 3-oxoacyl-[acyl-carrier-protein] synthase II: fabF.
3-Oxohexanoyl-[acp] <=> (3R)-3-Hydroxyhexanoyl-[acyl-carrier protein]. (3R)-3-Hydroxyhexanoyl-[acyl-carrier protein] + NADP+ <=> 3-Oxohexanoyl-[acp] + NADPH + H+ (R04953, EC 1.1.1.100). Catalysed by 3-oxoacyl-[acyl-carrier protein] reductase: fabG, KG102_14785, KG102_16745.
Hexanoyl-[acp] + Malonyl-[acyl-carrier protein] <=> 3-Oxooctanoyl-[acp]. Hexanoyl-[acp] + Malonyl-[acyl-carrier protein] <=> 3-Oxooctanoyl-[acp] + CO2 + Acyl-carrier protein (R04957, EC 2.3.1.179). Catalysed by 3-oxoacyl-[acyl-carrier-protein] synthase II: fabF.
3-Oxooctanoyl-[acp] <=> (3R)-3-Hydroxyoctanoyl-[acyl-carrier protein]. (3R)-3-Hydroxyoctanoyl-[acyl-carrier protein] + NADP+ <=> 3-Oxooctanoyl-[acp] + NADPH + H+ (R04536, EC 1.1.1.100). Catalysed by 3-oxoacyl-[acyl-carrier protein] reductase: fabG, KG102_14785, KG102_16745.
Octanoyl-[acp] + Malonyl-[acyl-carrier protein] <=> 3-Oxodecanoyl-[acp]. Octanoyl-[acp] + Malonyl-[acyl-carrier protein] <=> 3-Oxodecanoyl-[acp] + CO2 + Acyl-carrier protein (R04960, EC 2.3.1.179). Catalysed by 3-oxoacyl-[acyl-carrier-protein] synthase II: fabF.
3-Oxodecanoyl-[acp] <=> (3R)-3-Hydroxydecanoyl-[acyl-carrier protein]. (3R)-3-Hydroxydecanoyl-[acyl-carrier protein] + NADP+ <=> 3-Oxodecanoyl-[acp] + NADPH (R04534, EC 1.1.1.100). Catalysed by 3-oxoacyl-[acyl-carrier protein] reductase: fabG, KG102_14785, KG102_16745.
Decanoyl-[acp] + Malonyl-[acyl-carrier protein] <=> 3-Oxododecanoyl-[acp]. Decanoyl-[acp] + Malonyl-[acyl-carrier protein] <=> 3-Oxododecanoyl-[acp] + CO2 + Acyl-carrier protein (R04963, EC 2.3.1.179). Catalysed by 3-oxoacyl-[acyl-carrier-protein] synthase II: fabF.
3-Oxododecanoyl-[acp] <=> (3R)-3-Hydroxydodecanoyl-[acyl-carrier protein]. (3R)-3-Hydroxydodecanoyl-[acyl-carrier protein] + NADP+ <=> 3-Oxododecanoyl-[acp] + NADPH + H+ (R04964, EC 1.1.1.100). Catalysed by 3-oxoacyl-[acyl-carrier protein] reductase: fabG, KG102_14785, KG102_16745.
Dodecanoyl-[acyl-carrier protein] + Malonyl-[acyl-carrier protein] <=> 3-Oxotetradecanoyl-[acp]. Dodecanoyl-[acyl-carrier protein] + Malonyl-[acyl-carrier protein] <=> 3-Oxotetradecanoyl-[acp] + CO2 + Acyl-carrier protein (R04726, EC 2.3.1.179). Catalysed by 3-oxoacyl-[acyl-carrier-protein] synthase II: fabF.
3-Oxotetradecanoyl-[acp] <=> (3R)-3-Hydroxytetradecanoyl-[acyl-carrier protein]. (3R)-3-Hydroxytetradecanoyl-[acyl-carrier protein] + NADP+ <=> 3-Oxotetradecanoyl-[acp] + NADPH + H+ (R04566, EC 1.1.1.100). Catalysed by 3-oxoacyl-[acyl-carrier protein] reductase: fabG, KG102_14785, KG102_16745.
Tetradecanoyl-[acp] + Malonyl-[acyl-carrier protein] <=> 3-Oxohexadecanoyl-[acp]. Tetradecanoyl-[acp] + Malonyl-[acyl-carrier protein] <=> 3-Oxohexadecanoyl-[acp] + CO2 + Acyl-carrier protein (R04968, EC 2.3.1.179). Catalysed by 3-oxoacyl-[acyl-carrier-protein] synthase II: fabF.
3-Oxohexadecanoyl-[acp] <=> (3R)-3-Hydroxypalmitoyl-[acyl-carrier protein]. (3R)-3-Hydroxypalmitoyl-[acyl-carrier protein] + NADP+ <=> 3-Oxohexadecanoyl-[acp] + NADPH + H+ (R04543, EC 1.1.1.100). Catalysed by 3-oxoacyl-[acyl-carrier protein] reductase: fabG, KG102_14785, KG102_16745.
3-Oxopropanoate <=> 3-Hydroxypropanoate. 3-Hydroxypropanoate + NADP+ <=> 3-Oxopropanoate + NADPH + H+ (R09289, EC 1.1.1.-). Catalysed by 3-hydroxypropanoate dehydrogenase: KG102_13170.
Propanoyl-CoA <=> (S)-Methylmalonyl-CoA. ATP + Propanoyl-CoA + HCO3- <=> ADP + Orthophosphate + (S)-Methylmalonyl-CoA (R01859, EC 6.4.1.3). Catalysed by acetyl-CoA/propionyl-CoA/long-chain acyl-CoA carboxylase, biotin carboxylase, biotin carboxyl carrier protein: KG102_03775; propionyl-CoA/long-chain acyl-CoA carboxylase carboxyl transferase subunit: KG102_03810.
Long-chain trans-2-enoyl-[acyl-carrier protein] => Long-chain acyl-[acyl-carrier protein]. Long-chain acyl-[acyl-carrier protein] + NAD+ <=> Long-chain trans-2-enoyl-[acyl-carrier protein] + NADH + H+ (R13261, EC 1.3.1.118). Catalysed by meromycolic acid enoyl-[acyl-carrier protein] reductase: fabI (KG102_07555).
Very-long-chain trans-2-enoyl-[acyl-carrier protein] => Very-long-chain acyl-[acyl-carrier protein]. Very-long-chain acyl-[acyl-carrier protein] + NAD+ <=> Very-long-chain trans-2-enoyl-[acyl-carrier protein] + NADH + H+ (R13265, EC 1.3.1.118). Catalysed by meromycolic acid enoyl-[acyl-carrier protein] reductase: fabI.
Ultra-long-chain mono-unsaturated trans-2-enoyl-[acyl-carrier protein] <=> Ultra-long-chain mono-unsaturated acyl-[acyl-carrier protein]. Ultra-long-chain mono-unsaturated acyl-[acyl-carrier protein] + NAD+ <=> Ultra-long-chain mono-unsaturated trans-2-enoyl-[acyl-carrier protein] + NADH + H+ (R13269, EC 1.3.1.118). Catalysed by meromycolic acid enoyl-[acyl-carrier protein] reductase: fabI.
